One subsystem of Latilactobacillus_curvatus_ELA204023_testmultiplegenomes (TheMEMOLab/SalmonMicrobialGenomeAtlas_SMGA), a genome-scale metabolic model of Latilactobacillus curvatus: 15 reactions and 3 genes.
The model file names no subsystems; reactions are grouped by the subsystem or pathway that their identifiers have in BiGG, VMH, KEGG or MetaCyc, so a group may be only a fragment of its pathway.

1. 5 aminolevulinate hydro lyase adding 5 aminolevulinate and cyclizing porphobilinogen forming, EC 4.2.1.24
   2 5-Amino-4-oxopentanoate -> 2 H2O + H+ + Porphobilinogen  (cytosol)
   Genes: unknown gene

2. porphobilinogen 4 2 carboxyethyl 3 carboxymethylpyrrol 2 ylmethyltransferase hydrolysing, EC 2.5.1.61, 4.3.1.8
   H2O + 4 Porphobilinogen -> 4 Ammonium + Hydroxymethylbilane  (cytosol)
   Genes: unknown gene

3. Hydroxymethylbilane hydro lyasecyclizing, EC 4.2.1.75
   Hydroxymethylbilane -> H2O + Uroporphyrinogen III  (cytosol)
   Genes: unknown gene

4. S adenosyl L methionine uroporphyrin III C methyltransferase, EC 2.1.1.107
   2 S-Adenosyl-L-methionine + Uroporphyrinogen III -> H+ + 2 S-Adenosyl-L-homocysteine + Dihydrosirohydrochlorin  (cytosol)
   Genes: unknown gene

5. S Adenosyl L methionine uroporphyrin III C methyltransferase, EC 1.3.1.76
   Nicotinamide adenine dinucleotide + Dihydrosirohydrochlorin -> 2 H+ + Nicotinamide adenine dinucleotide - reduced + Sirohydrochlorin  (cytosol)
   Genes: unknown gene

6. S Adenosyl L methionine uroporphyrin III C methyltransferase, EC 4.99.1.4
   Fe2+ + Sirohydrochlorin -> 2 H+ + Siroheme  (cytosol)
   Genes: unknown gene

7. protoheme ferro lyase protoporphyrin forming, EC 4.99.1.1
   Fe2+ + Protoporphyrin <-> 2 H+ + Protoheme  (cytosol)
   Genes: Latilactobacillus_curvatus_ELA204023__testmultiplegenomes.RAST.CDS.326 or Latilactobacillus_curvatus_ELA204023__testmultiplegenomes.RAST.CDS.325

8. ATP cobIalamin Co beta adenosyltransferase, EC 2.5.1.17
   ATP + Cob(I)alamin -> Inorganic triphosphate + Adenosylcobalamin  (cytosol)
   Genes: Latilactobacillus_curvatus_ELA204023__testmultiplegenomes.RAST.CDS.555

9. Nicotinate nucleotide dimethylbenzimidazole phospho D ribosyltransferase, EC 2.4.2.21
   Nicotinate D-ribonucleotide + 5,6-Dimethylbenzimidazole -> H+ + Nicotinate + N1-(5-Phospho-alpha-D-ribosyl)-5,6-dimethylbenzimidazole  (cytosol)
   Genes: unknown gene

10. R04594, EC 3.1.3.73
   H2O + N1-(5-Phospho-alpha-D-ribosyl)-5,6-dimethylbenzimidazole -> Phosphate + N1-(alpha-D-ribosyl)-5,6-dimethylbenzimidazole  (cytosol)
   Genes: unknown gene

11. R05223, EC 2.7.8.26
   N1-(alpha-D-ribosyl)-5,6-dimethylbenzimidazole + Adenosine-GDP-cobinamide -> H+ + GMP + Adenosylcobalamin  (cytosol)
   Genes: unknown gene

12. ATP cobIyrinic acid a c diamide Cobeta adenosyltransferase, EC 2.5.1.17
   ATP + H+ + Cob(I)yrinate a,c diamide -> Inorganic triphosphate + Adenosyl cobyrinate diamide  (cytosol)
   Genes: Latilactobacillus_curvatus_ELA204023__testmultiplegenomes.RAST.CDS.555

13. ATP cobinamide Cobeta adenosyltransferase, EC 2.5.1.17
   ATP + H+ + Cobinamide -> Inorganic triphosphate + Adenosyl cobinamide  (cytosol)
   Genes: Latilactobacillus_curvatus_ELA204023__testmultiplegenomes.RAST.CDS.555

14. R05221, EC 2.7.1.156
   ATP + Adenosyl cobinamide -> ADP + H+ + Adenosyl cobinamide phosphate  (cytosol)
   Genes: unknown gene

15. R05222, EC 2.7.7.62
   GTP + Adenosyl cobinamide phosphate -> H+ + Diphosphate + Adenosine-GDP-cobinamide  (cytosol)
   Genes: unknown gene

Subsystem: Porphyrin and chlorophyll metabolism